Fatty acid oxidation in Staphylococcus aureus M0769
Subsystem of AGORA2 Staphylococcus aureus M0769, a genome-scale metabolic model of Staphylococcus aureus M0769, version 2.01. It holds 9 reactions and 8 genes.

1. acetyl-CoA C-acyltransferase (butanoyl-CoA) (r) (ACACT2r), EC 2.3.1.16
   Acetyl-CoA + Butanoyl-CoA <=> 3-Oxohexanoyl-CoA + CoA  (cytosol)
   Genes: (U3C_RS04935 or U3C_RS06660 or U3C_RS05530) or (U3C_RS06660 or U3C_RS05530)

2. acetyl-CoA C-acyltransferase (hexanoyl-CoA) (r) (ACACT3r), EC 2.3.1.16
   Acetyl-CoA + Hexanoyl-CoA (n-C6:0CoA) <=> 3-Oxooctanoyl-CoA + CoA  (cytosol)
   Genes: U3C_RS06660 or U3C_RS04935 or U3C_RS05530

3. acetyl-CoA C-acyltransferase (octanoyl-CoA) (r) (ACACT4r), EC 2.3.1.16
   Acetyl-CoA + Octanoyl-CoA (n-C8:0CoA) <=> 3-Oxodecanoyl-CoA + CoA  (cytosol)
   Genes: U3C_RS05530 or U3C_RS04935 or U3C_RS06660

4. acetyl-CoA C-acyltransferase (decanoyl-CoA) (r) (ACACT5r), EC 2.3.1.16
   Acetyl-CoA + Decanoyl-CoA (n-C10:0CoA) <=> 3-Oxododecanoyl-CoA + CoA  (cytosol)
   Genes: U3C_RS06660 or U3C_RS04935 or U3C_RS05530

5. acetyl-CoA C-acyltransferase (dodecanoyl-CoA) (r) (ACACT6r), EC 2.3.1.16
   Acetyl-CoA + Dodecanoyl-CoA (n-C12:0CoA) <=> 3-Oxotetradecanoyl-CoA + CoA  (cytosol)
   Genes: U3C_RS05530 or U3C_RS04935 or U3C_RS06660

6. acetyl-CoA C-acyltransferase (tetradecanoyl-CoA) (r) (ACACT7r), EC 2.3.1.16
   Acetyl-CoA + Tetradecanoyl-CoA (n-C14:0CoA) <=> 3-oxopalmitoyl-CoA(4-) + CoA  (cytosol)
   Genes: U3C_RS06660 or U3C_RS04935 or U3C_RS05530

7. Acetyl Coenzyme A Carboxylase (ACCOAC), EC 6.4.1.2
   Acetyl-CoA + ATP + Bicarbonate => ADP + H+ + Malonyl-CoA + phosphate  (cytosol)
   Genes: U3C_RS11505 or U3C_RS11510

8. Malonyl Coenzyme A-Acp Transacylase (MCOATA), EC 2.3.1.85
   acyl carrier protein + Malonyl-CoA <=> CoA + Malonyl-[acyl-carrier protein]  (cytosol)
   Genes: U3C_RS09660

9. Acetyl Coenzyme A Acp Transacylase (ACOATA), EC 2.3.1.38
   acyl carrier protein + Acetyl-CoA <=> Acetyl-ACP + CoA  (cytosol)
   Genes: U3C_RS08445 and U3C_RS08450